AGORA 1.03 Acidaminococcus intestini RyC-MR95: Glycine, serine, alanine, and threonine metabolism
Organism: Acidaminococcus intestini RyC-MR95
16 reactions and 16 genes.

- L-2-amino-3-oxobutanoic acid + proton => ammonioacetone + carbon dioxide in the cytosol. L-2-amino-3-oxobutanoate decarboxylation (spontaneous) (EC 1.1.1.381), no gene assigned.
- L-aspartate(1-) + ATP => 4-Phospho-L-aspartate + ADP in the cytosol. aspartate kinase, irreversible, encoded by 568816.8.peg.1109.
- L-Aspartate 4-semialdehyde + Nicotinamide adenine dinucleotide phosphate + hydrogenphosphate <=> 4-Phospho-L-aspartate + proton + Nicotinamide adenine dinucleotide phosphate - reduced in the cytosol. aspartate-semialdehyde dehydrogenase (EC 1.2.1.11), encoded by 568816.8.peg.1108.
- Dihydrolipolprotein + Nicotinamide adenine dinucleotide => proton + Lipoylprotein + Nicotinamide adenine dinucleotide - reduced in the cytosol. glycine-cleavage complex (EC 1.8.1.4), encoded by 568816.8.peg.2148.
- proton + 3-hydroxypyruvate + Nicotinamide adenine dinucleotide - reduced + Ammonium => Water + Nicotinamide adenine dinucleotide + L-serine in the cytosol. Hydroxypyruvate reductase (L-serine), no gene assigned.
- L-homoserine + Nicotinamide adenine dinucleotide <=> L-Aspartate 4-semialdehyde + proton + Nicotinamide adenine dinucleotide - reduced in the cytosol. homoserine dehydrogenase (NADH), encoded by 568816.8.peg.1141.
- L-homoserine + Nicotinamide adenine dinucleotide phosphate <=> L-Aspartate 4-semialdehyde + proton + Nicotinamide adenine dinucleotide phosphate - reduced in the cytosol. homoserine dehydrogenase (NADPH) (EC 1.1.1.3), encoded by 568816.8.peg.1141.
- ATP + L-homoserine => ADP + proton + O-phosphonato-L-homoserine(2-) in the cytosol. homoserine kinase (EC 2.7.1.39), encoded by 568816.8.peg.1140 or 568816.8.peg.526.
- Water + O-phosphonato-L-homoserine(2-) => hydrogenphosphate + L-threonine in the cytosol. Threonine Synthase (EC 4.2.3.1), encoded by 568816.8.peg.743.
- L-threonine => acetaldehyde + Glycine in the cytosol. Threonine aldolase, encoded by 568816.8.peg.591.
- Glycine + proton + Succinyl-CoA => 5-Amino-4-oxopentanoate + carbon dioxide + Coenzyme A in the cytosol. 5-aminolevulinate synthase, no gene assigned.
- L-threonine => 2-Oxobutanoate + Ammonium in the cytosol. L-Threonine Deaminase (EC 4.3.1.19), encoded by 568816.8.peg.529 and 568816.8.peg.705.
- 3-Phospho-D-glycerate + Nicotinamide adenine dinucleotide <=> 3-phosphonatooxypyruvate(3-) + proton + Nicotinamide adenine dinucleotide - reduced in the cytosol. 3-Phospho-D-glycerateNAD+ 2-oxidoreductase, encoded by 568816.8.peg.1551 or 568816.8.peg.2362 or 568816.8.peg.632 or 568816.8.peg.854.
- 3-phosphonatooxypyruvate(3-) + L-glutamate(1-) => 2-Oxoglutarate + O-Phospho-L-serine in the cytosol. Phosphoserine Transaminase (EC 2.6.1.52), encoded by 568816.8.peg.247.
- Water + O-Phospho-L-serine => hydrogenphosphate + L-serine in the cytosol. Phosphoserine Phosphatase (L-Serine) (EC 3.1.3.3), no gene assigned.
- Water + O2 + Sarcosine => formaldehyde + Glycine + Hydrogen peroxide in the cytosol. sarcosine oxidase (EC 1.5.3.1), encoded by 568816.8.peg.2090.